One subsystem of AGORA 1.03 Laribacter hongkongensis HLHK9, a genome-scale metabolic model of Laribacter hongkongensis HLHK9: 5 reactions and 2 genes.

reaction | equation | compartment | EC | gene rule | PMID
Propanoate:CoA ligase (AMP-forming) irreversible | ATP + proton + propionate -> Propinol adenylate + Diphosphate | cytosol | - | 557598.5.peg.1167 | -
Propinol Adenylate:Coa Ligase (AMP-Forming) Ec:6.2.1.17 Ec:6.2.1.1 | Propinol adenylate + Coenzyme A <-> AMP + proton + Propanoyl-CoA | cytosol | - | 557598.5.peg.1167 | -
ATP:(R)-Glycerate 3-Phosphotransferase Ec:2.7.1.31 | ATP + D-glycerate -> 3-Phospho-D-glycerate + ADP + proton | cytosol | - | - | -
Isocitrate:NADP+ Oxidoreductase (Decarboxylating) Ec:1.1.1.42 | Isocitrate + Nicotinamide adenine dinucleotide phosphate <-> oxalatosuccinate(3-) + proton + Nicotinamide adenine dinucleotide phosphate - reduced | cytosol | 1.1.1.42 | 557598.5.peg.358 | -
Oxalosuccinate:NADP+ Oxidoreductase (Decarboxylating) Ec:1.1.1.42 | oxalatosuccinate(3-) + proton -> 2-Oxoglutarate + carbon dioxide | cytosol | 1.1.1.42 | 557598.5.peg.358 | -

Genes: 557598.5.peg.358, 557598.5.peg.1167

Subsystem: Unassigned